Lactobacillus johnsonii strain UMNLJ22 (Tjmoutinho/Lactobacillus): Pentose and glucuronate interconversions
Organism: Lactobacillus johnsonii
7 reactions and 7 genes.
The model file names no subsystems; reactions are grouped by the subsystem or pathway that their identifiers have in BiGG, VMH, KEGG or MetaCyc, so a group may be only a fragment of its pathway.

- Xylose ⇌ D-Lyxulose in the cytosol. D-xylose aldose-ketose-isomerase (EC 5.3.1.5), encoded by 33959_._306_._peg_._1742.
- UTP + Glucose-1-phosphate ⇌ PPi + UDP-glucose in the cytosol. UTP:alpha-D-glucose-1-phosphate uridylyltransferase (EC 2.7.7.9), encoded by 33959_._306_._peg_._1120.
- H2O + Digalacturonate ⇌ 2 D-Galacturonate in the cytosol. rxn05122 (EC 3.2.1.67), encoded by 33959_._306_._peg_._719.
- L-ribulose-5-phosphate ⇌ L-Xylulose 5-phosphate in the cytosol. L-ribulose-5-phosphate 3-epimerase (EC 5.-.-.-, 5.1.3.1, 5.1.3.22), encoded by 33959_._306_._peg_._1816.
- NADP + L-Lyxitol ⇌ NADPH + H+ + L-Arabinose in the cytosol. L-Arabitol:NADP+ 1-oxidoreductase (EC 1.1.1.21), encoded by 33959_._306_._peg_._89.
- L-Arabinose ⇌ L-Ribulose in the cytosol. L-Arabinose aldose-ketose-isomerase (EC 5.3.1.4), encoded by 33959_._306_._peg_._1748.
- L-Xylulose 1-phosphate ⇌ Glycerone-phosphate + Glycolaldehyde in the cytosol. L-xylulose 1-phosphate glycolaldehyde-lyase (glycerone-phosphate-forming) (EC 4.1.2.19), encoded by 33959_._306_._peg_._1105.

Genes: 33959_._306_._peg_._1748, 33959_._306_._peg_._1742, 33959_._306_._peg_._1120, 33959_._306_._peg_._719, 33959_._306_._peg_._1816, 33959_._306_._peg_._89, 33959_._306_._peg_._1105